MetaCyc:reactive oxygen species degradation in an organism or community that the file does not name
Subsystem of Model Exported from COBRA Toolbox (emilpaulitz/PCM), a genome-scale metabolic model of an organism or community that the file does not name. It holds 4 reactions and 2 genes.

reaction | equation | compartment | EC | gene rule | PMID
hydrogen-peroxide:hydrogen-peroxide oxidoreductase | 2 Hydrogen peroxide + 0.447505 prot_standard => 2 H2O, water + O2, oxygen | chloroplast | 1.11.1.21, 1.11.1.6 | - | -
superoxide:superoxide oxidoreductase (reversible) | O2, oxygen + Hydrogen peroxide + 5.09417e-05 prot_G00435 => 2 H+, proton + 2 Superoxide | chloroplast | 1.15.1.1 | ATSus_1_2G27420 | -
superoxide:superoxide oxidoreductase | 2 H+, proton + 2 Superoxide + 5.09417e-05 prot_G00435 => O2, oxygen + Hydrogen peroxide | chloroplast | 1.15.1.1 | ATSus_1_2G27420 | -
glutathione:hydrogen-peroxide oxidoreductase | Hydrogen peroxide + 2 Glutathione + 0.0106857 prot_Q9SZ54 => 2 H2O, water + Glutathione disulfide | chloroplast | 1.11.1.9 | At4g31870 | -

Genes: At4g31870, ATSus_1_2G27420